One subsystem of SRR9205748.asm1 (Gibbons-Lab/2021_microbiome_course_data), a genome-scale metabolic model of an organism or community that the file does not name: 95 reactions and 3 genes.
The model file names no subsystems; reactions are grouped by the subsystem or pathway that their identifiers have in BiGG, VMH, KEGG or MetaCyc, so a group may be only a fragment of its pathway.

1. 3 Hydroxyacyl ACPCoA Transacylase
   (R)-3-Hydroxyoctanoyl-[acyl-carrier protein] + CoA <-> Acyl carrier protein + (R)-Hydroxyoctanoyl-CoA  (cytosol)

2. 3 hydroxyacyl Coa dehydratase   3R  3 hydroxyoctanoyl CoA
   (R)-Hydroxyoctanoyl-CoA <-> H2O + Trans-Oct-2-enoyl-CoA  (cytosol)
   Genes: k141_70_60

3. R hydroxy acyl CoA thioesterase  C80
   (R)-Hydroxyoctanoyl-CoA + H2O -> 3 hydroxyoctanoic acid + CoA + H+  (cytosol)

4. R 3 Hydroxyacid Acyl CoA Synthetase  C80
   3 hydroxyoctanoic acid + ATP + CoA -> (R)-Hydroxyoctanoyl-CoA + AMP + Diphosphate  (cytosol)
   Genes: k141_2_334

5. 3R  3 Hydroxyacyl CoANADP oxidoreductase, EC 1.1.1.36
   3-Oxooctanoyl-CoA + H+ + NADPH <-> (R)-Hydroxyoctanoyl-CoA + NADP+  (cytosol)
   Genes: k141_44_131

6. R 3 Hydroxyacid Acyl CoA Synthetase  C40
   ATP + (R)-3-Hydroxybutanoate + CoA -> (R)-3-Hydroxybutyryl-CoA + AMP + Diphosphate  (cytosol)
   Genes: k141_2_334

7. 3R  3 Hydroxyacyl CoANADP oxidoreductase, EC 1.1.1.36
   3-Oxodecanoyl-CoA + H+ + NADPH <-> (R)-Hydroxydecanoyl-CoA + NADP+  (cytosol)
   Genes: k141_44_131

8. 3 hydroxyacyl Coa dehydratase   3R  3 hydroxydecanoyl CoA
   (R)-Hydroxydecanoyl-CoA <-> Trans-Dec-2-enoyl-CoA + H2O  (cytosol)
   Genes: k141_70_60

9. R hydroxy acyl CoA thioesterase  C100
   (R)-Hydroxydecanoyl-CoA + H2O -> 3 hydroxydecanoic acid + CoA + H+  (cytosol)

10. R 3 Hydroxyacid Acyl CoA Synthetase  C100
   3 hydroxydecanoic acid + ATP + CoA -> (R)-Hydroxydecanoyl-CoA + AMP + Diphosphate  (cytosol)
   Genes: k141_2_334

11. 3R  3 Hydroxyacyl CoANADP oxidoreductase
   3 oxo 4Z decenoyl CoA + H+ + NADPH <-> 3 Hydroxy 4Z decenoyl CoA + NADP+  (cytosol)
   Genes: k141_44_131

12. 3 hydroxyacyl Coa dehydratase   R  3 hydroxy  4Z  decenyl CoA
   3 Hydroxy 4Z decenoyl CoA <-> 2 trans 4 cis decadienoyl CoA + H2O  (cytosol)
   Genes: k141_70_60

13. R hydroxy phenyl acyl CoA thioesterase  C101
   3 Hydroxy 4Z decenoyl CoA + H2O -> 3 Hydroxy 4Z decenic acid + CoA + H+  (cytosol)

14. R 3 Hydroxyacid Acyl CoA Synthetase  C101
   3 Hydroxy 4Z decenic acid + ATP + CoA -> 3 Hydroxy 4Z decenoyl CoA + AMP + Diphosphate  (cytosol)
   Genes: k141_2_334

15. R  Hydroxyacyl CoANADP oxidoreductase
   3-Oxododecanoyl-CoA + H+ + NADPH <-> (R)-3-Hydroxydodecanoyl-CoA + NADP+  (cytosol)
   Genes: k141_44_131

16. 3 hydroxyacyl Coa dehydratase   3R  3 hydroxydodecanoyl CoA
   (R)-3-Hydroxydodecanoyl-CoA <-> Trans-Dodec-2-enoyl-CoA + H2O  (cytosol)
   Genes: k141_70_60

17. R hydroxy acyl CoA thioesterase  C120
   (R)-3-Hydroxydodecanoyl-CoA + H2O -> 3 Hydroxydodecanoic acid + CoA + H+  (cytosol)

18. R 3 Hydroxyacid Acyl CoA Synthetase  C120
   3 Hydroxydodecanoic acid + ATP + CoA -> (R)-3-Hydroxydodecanoyl-CoA + AMP + Diphosphate  (cytosol)
   Genes: k141_2_334

19. R  Hydroxyacyl CoANADP oxidoreductase
   3 oxo 5Z dodedecenyl CoA + H+ + NADPH <-> (R)-Hydroxydodecanoyl-5-en-CoA + NADP+  (cytosol)
   Genes: k141_44_131

20. 3 hydroxyacyl Coa dehydratase   3R  3 hydroxy  5Z  dodedecenyl CoA
   (R)-Hydroxydodecanoyl-5-en-CoA <-> Trans cis dodedeca 2 5 dienoyl CoA + H2O  (cytosol)
   Genes: k141_70_60

21. R hydroxy acyl CoA thioesterase  C121
   (R)-Hydroxydodecanoyl-5-en-CoA + H2O -> 3 Hydroxydodecanoic 5 en acid + CoA + H+  (cytosol)

22. R 3 Hydroxyacid Acyl CoA Synthetase  C121
   3 Hydroxydodecanoic 5 en acid + ATP + CoA -> (R)-Hydroxydodecanoyl-5-en-CoA + AMP + Diphosphate  (cytosol)
   Genes: k141_2_334

23. R  Hydroxyacyl CoANADP oxidoreductase
   3 oxo 6Z dodedecenyl CoA + H+ + NADPH <-> 3 hydroxy 6Z dodedecenyl CoA + NADP+  (cytosol)
   Genes: k141_44_131

24. 3 hydroxyacyl Coa dehydratase   R  3 hydroxy  6Z  dodedecenyl CoA
   3 hydroxy 6Z dodedecenyl CoA <-> Trans cis dodedec 2 6 dienoyl CoA + H2O  (cytosol)
   Genes: k141_70_60

25. R hydroxy acyl CoA thioesterase  C121d6
   3 hydroxy 6Z dodedecenyl CoA + H2O -> 3 Hydroxydodecanoic 6 en acid + CoA + H+  (cytosol)

26. R 3 Hydroxyacid Acyl CoA Synthetase  C121d6
   3 Hydroxydodecanoic 6 en acid + ATP + CoA -> 3 hydroxy 6Z dodedecenyl CoA + AMP + Diphosphate  (cytosol)
   Genes: k141_2_334

27. 3R  3 Hydroxyacyl CoANADP oxidoreductase, EC 1.1.1.36
   3-Oxotetradecanoyl-CoA + H+ + NADPH <-> (R)-3-hydroxytetradecanoyl-coa + NADP+  (cytosol)
   Genes: k141_44_131

28. 3 hydroxyacyl Coa dehydratase   3R  3 hydroxytetradecanoyl CoA
   (R)-3-hydroxytetradecanoyl-coa <-> H2O + Trans-Tetradec-2-enoyl-CoA  (cytosol)
   Genes: k141_70_60

29. R hydroxy acyl CoA thioesterase  C140
   (R)-3-hydroxytetradecanoyl-coa + H2O -> 3 Hydroxytetradecanoic acid + CoA + H+  (cytosol)

30. R 3 Hydroxyacid Acyl CoA Synthetase  C140
   3 Hydroxytetradecanoic acid + ATP + CoA -> (R)-3-hydroxytetradecanoyl-coa + AMP + Diphosphate  (cytosol)
   Genes: k141_2_334

31. R  Hydroxyacyl CoANADP oxidoreductase
   3 oxo 5Z tetradecenyl CoA + H+ + NADPH <-> 3 hydroxy 5Z tetradecenyl CoA + NADP+  (cytosol)
   Genes: k141_44_131

32. 3 hydroxyacyl Coa dehydratase   3R  3 hydroxy  5Z  tetradecenyl CoA
   3 hydroxy 5Z tetradecenyl CoA <-> H2O + Trans cis tetradeca 2 5 dienoyl CoA  (cytosol)
   Genes: k141_70_60

33. R hydroxy acyl CoA thioesterase  C141
   3 hydroxy 5Z tetradecenyl CoA + H2O -> 3 hydroxy 5Z tetradecenic acid + CoA + H+  (cytosol)

34. R 3 Hydroxyacid Acyl CoA Synthetase  C141
   3 hydroxy 5Z tetradecenic acid + ATP + CoA -> 3 hydroxy 5Z tetradecenyl CoA + AMP + Diphosphate  (cytosol)
   Genes: k141_2_334

35. R  Hydroxyacyl CoANADP oxidoreductase
   3 oxo 7Z tetradecenyl CoA + H+ + NADPH <-> (R)-3-hydroxy-cis-myristol-7-eoyl-CoA + NADP+  (cytosol)
   Genes: k141_44_131

36. 3 hydroxyacyl Coa dehydratase   3R  3 hydroxy  7Z  tetradecenyl CoA
   (R)-3-hydroxy-cis-myristol-7-eoyl-CoA <-> H2O + Trans cis tetradeca 2 7 dienoyl CoA  (cytosol)
   Genes: k141_70_60

37. R hydroxy acyl CoA thioesterase  C141
   (R)-3-hydroxy-cis-myristol-7-eoyl-CoA + H2O -> 3 hydroxy cis myristol 7 en + CoA + H+  (cytosol)

38. R 3 Hydroxyacid Acyl CoA Synthetase  C141
   3 hydroxy cis myristol 7 en + ATP + CoA -> (R)-3-hydroxy-cis-myristol-7-eoyl-CoA + AMP + Diphosphate  (cytosol)
   Genes: k141_2_334

39. R  Hydroxyacyl CoANADP oxidoreductase
   3 oxo 5Z 8Z tetradec dienyl CoA + H+ + NADPH <-> 3 hydroxy 5Z 8Z tetradecedienyl CoA + NADP+  (cytosol)
   Genes: k141_44_131

40. 3 hydroxyacyl Coa dehydratase   3R  3 hydroxy 5Z 8Z  tetradecedienyl CoA
   3 hydroxy 5Z 8Z tetradecedienyl CoA <-> H2O + Trans cis cis tetradec 2 5 8 trienoyl CoA  (cytosol)
   Genes: k141_70_60

41. R hydroxy acyl CoA thioesterase  C142
   3 hydroxy 5Z 8Z tetradecedienyl CoA + H2O -> 3 hydroxy 5Z 8Z tetradecedienic acid + CoA + H+  (cytosol)

42. R 3 Hydroxyacid Acyl CoA Synthetase  C142
   3 hydroxy 5Z 8Z tetradecedienic acid + ATP + CoA -> 3 hydroxy 5Z 8Z tetradecedienyl CoA + AMP + Diphosphate  (cytosol)
   Genes: k141_2_334

43. 3R  3 Hydroxyacyl CoANADP oxidoreductase, EC 1.1.1.36
   3-Oxohexanoyl-CoA + H+ + NADPH <-> (R)-Hydroxyhexanoyl-CoA + NADP+  (cytosol)
   Genes: k141_44_131

44. 3 hydroxyacyl Coa dehydratase   3R  3 hydroxyhexanoyl CoA
   (R)-Hydroxyhexanoyl-CoA <-> H2O + Trans-Hex-2-enoyl-CoA  (cytosol)
   Genes: k141_70_60

45. R hydroxy acyl CoA thioesterase  C60
   (R)-Hydroxyhexanoyl-CoA + H2O -> 3 hydroxyhexanoic acid + CoA + H+  (cytosol)

46. R 3 Hydroxyacid Acyl CoA Synthetase  C60
   3 hydroxyhexanoic acid + ATP + CoA -> (R)-Hydroxyhexanoyl-CoA + AMP + Diphosphate  (cytosol)
   Genes: k141_2_334

47. 3R  3 Hydroxyacyl CoANADP oxidoreductase
   3 oxoheptanoyl CoA + H+ + NADPH <-> 3 Hydroxyheptanoyl CoA + NADP+  (cytosol)
   Genes: k141_44_131

48. 3 hydroxyacyl Coa dehydratase   3R  3 hydroxyheptanoyl CoA
   3 Hydroxyheptanoyl CoA <-> H2O + Hep 2 enoyl CoA  (cytosol)
   Genes: k141_70_60

49. R hydroxy acyl CoA thioesterase  C70
   3 Hydroxyheptanoyl CoA + H2O -> 3 hydroxyheptanoic acid + CoA + H+  (cytosol)

50. R 3 Hydroxyacid Acyl CoA Synthetase  C70
   3 hydroxyheptanoic acid + ATP + CoA -> 3 Hydroxyheptanoyl CoA + AMP + Diphosphate  (cytosol)
   Genes: k141_2_334

51. 3R  3 Hydroxyacyl CoANADP oxidoreductase
   3 Oxononanoyl CoA + H+ + NADPH <-> 3 Hydroxynonanoyl CoA + NADP+  (cytosol)
   Genes: k141_44_131

52. 3 hydroxyacyl Coa dehydratase   3R  3 hydroxynonanoyl CoA
   3 Hydroxynonanoyl CoA <-> H2O + Nona 2 enoyl CoA  (cytosol)
   Genes: k141_70_60

53. R hydroxy acyl CoA thioesterase  C90
   3 Hydroxynonanoyl CoA + H2O -> 3 hydroxynonanoic acid + CoA + H+  (cytosol)

54. R 3 Hydroxyacid Acyl CoA Synthetase  C90
   3 hydroxynonanoic acid + ATP + CoA -> 3 Hydroxynonanoyl CoA + AMP + Diphosphate  (cytosol)
   Genes: k141_2_334

55. R  Hydroxyacyl CoANADP oxidoreductase
   3 Oxophenyldecanoyl CoA + H+ + NADPH <-> 3 Hydroxyphenyldecanoyl CoA + NADP+  (cytosol)
   Genes: k141_44_131

56. 3 hydroxyacyl Coa dehydratase   3R  3 hydroxyphenyldecanoyl CoA
   3 Hydroxyphenyldecanoyl CoA <-> H2O + Phenyl deca 2 enoyl CoA  (cytosol)
   Genes: k141_70_60

57. R hydroxy phenyl acyl CoA thioesterase  Phenyl C100
   3 Hydroxyphenyldecanoyl CoA + H2O -> 3 Hydroxy 10 phenyldecanoic acid + CoA + H+  (cytosol)

58. R 3 Hydroxyacid Acyl CoA Synthetase  Phenyl C100
   3 Hydroxy 10 phenyldecanoic acid + ATP + CoA -> 3 Hydroxyphenyldecanoyl CoA + AMP + Diphosphate  (cytosol)
   Genes: k141_2_334

59. R  Hydroxyacyl CoANADP oxidoreductase
   3 Oxophenylbutanoyl CoA + H+ + NADPH <-> 3 Hydroxyphenylbutanoyl CoA + NADP+  (cytosol)
   Genes: k141_44_131

60. 3 hydroxyacyl Coa dehydratase   3R  3 hydroxyphenylbutanoyl CoA
   3 Hydroxyphenylbutanoyl CoA <-> H2O + 4 Phenyl but 2 enoyl CoA  (cytosol)
   Genes: k141_70_60

61. R hydroxy phenyl acyl CoA thioesterase  Phenyl C40
   3 Hydroxyphenylbutanoyl CoA + H2O -> 3 Hydroxyphenylbutanoic acid + CoA + H+  (cytosol)

62. R 3 Hydroxyacid Acyl CoA Synthetase  Phenyl C40
   3 Hydroxyphenylbutanoic acid + ATP + CoA -> 3 Hydroxyphenylbutanoyl CoA + AMP + Diphosphate  (cytosol)
   Genes: k141_2_334

63. R  Hydroxyacyl CoANADP oxidoreductase
   3 Oxophenylpentanoyl CoA + H+ + NADPH <-> 3 Hydroxyphenylpentanoyl CoA + NADP+  (cytosol)
   Genes: k141_44_131

64. 3 hydroxyacyl Coa dehydratase   3R  3 hydroxyphenylpentanoyl CoA
   3 Hydroxyphenylpentanoyl CoA <-> H2O + Phenyl pent 2 enoyl CoA  (cytosol)
   Genes: k141_70_60

65. R hydroxy phenyl acyl CoA thioesterase  Phenyl C50
   3 Hydroxyphenylpentanoyl CoA + H2O -> 3 Hydroxy 5 phenylpentanoic acic + CoA + H+  (cytosol)

66. R 3 Hydroxyacid Acyl CoA Synthetase  Phenyl C50
   3 Hydroxy 5 phenylpentanoic acic + ATP + CoA -> 3 Hydroxyphenylpentanoyl CoA + AMP + Diphosphate  (cytosol)
   Genes: k141_2_334

67. R  Hydroxyacyl CoANADP oxidoreductase
   3 Oxophenylhexanoyl CoA + H+ + NADPH <-> 3 Hydroxyphenylhexanoyl CoA + NADP+  (cytosol)
   Genes: k141_44_131

68. 3 hydroxyacyl Coa dehydratase   3R  3 hydroxyphenylhexanoyl CoA
   3 Hydroxyphenylhexanoyl CoA <-> H2O + Phenyl hexa 2 enoyl CoA  (cytosol)
   Genes: k141_70_60

69. R hydroxy phenyl acyl CoA thioesterase  Phenyl C60
   3 Hydroxyphenylhexanoyl CoA + H2O -> 3 Hydroxy 6 phenylhexanoic acid + CoA + H+  (cytosol)

70. R 3 Hydroxyacid Acyl CoA Synthetase  Phenyl C60
   3 Hydroxy 6 phenylhexanoic acid + ATP + CoA -> 3 Hydroxyphenylhexanoyl CoA + AMP + Diphosphate  (cytosol)
   Genes: k141_2_334

71. R  Hydroxyacyl CoANADP oxidoreductase
   3 Oxophenylheptanoyl CoA + H+ + NADPH <-> 3 Hydroxyphenylheptanoyl CoA + NADP+  (cytosol)
   Genes: k141_44_131

72. 3 hydroxyacyl Coa dehydratase   3R  3 hydroxyphenylheptanoyl CoA
   3 Hydroxyphenylheptanoyl CoA <-> H2O + Phenyl hepta 2 enoyl CoA  (cytosol)
   Genes: k141_70_60

73. R hydroxy phenyl acyl CoA thioesterase  Phenyl C70
   3 Hydroxyphenylheptanoyl CoA + H2O -> 3 Hydroxy 7 phenylheptanoic acid + CoA + H+  (cytosol)

74. R 3 Hydroxyacid Acyl CoA Synthetase  Phenyl C70
   3 Hydroxy 7 phenylheptanoic acid + ATP + CoA -> 3 Hydroxyphenylheptanoyl CoA + AMP + Diphosphate  (cytosol)
   Genes: k141_2_334

75. R  Hydroxyacyl CoANADP oxidoreductase
   3 Oxophenyloctanoyl CoA + H+ + NADPH <-> 3 Hydroxyphenyloctanoyl CoA + NADP+  (cytosol)
   Genes: k141_44_131

76. 3 hydroxyacyl Coa dehydratase   3R  3 hydroxyphenyloctanoyl CoA
   3 Hydroxyphenyloctanoyl CoA <-> H2O + Phenyl octa 2 enoyl CoA  (cytosol)
   Genes: k141_70_60

77. R hydroxy phenyl acyl CoA thioesterase  Phenyl C80
   3 Hydroxyphenyloctanoyl CoA + H2O -> 3 Hydroxy 8 phenyloctanoic acid + CoA + H+  (cytosol)

78. R 3 Hydroxyacid Acyl CoA Synthetase  Phenyl C80
   3 Hydroxy 8 phenyloctanoic acid + ATP + CoA -> 3 Hydroxyphenyloctanoyl CoA + AMP + Diphosphate  (cytosol)
   Genes: k141_2_334

79. R  Hydroxyacyl CoANADP oxidoreductase
   3 Oxophenylnonanoyl CoA + H+ + NADPH <-> 3 Hydroxyphenylnonanoyl CoA + NADP+  (cytosol)
   Genes: k141_44_131

80. 3 hydroxyacyl Coa dehydratase   3R  3 hydroxyphenylnonanoyl CoA
   3 Hydroxyphenylnonanoyl CoA <-> H2O + Phenyl nona 2 enoyl CoA  (cytosol)
   Genes: k141_70_60

81. R hydroxy phenyl acyl CoA thioesterase  Phenyl C90
   3 Hydroxyphenylnonanoyl CoA + H2O -> 3 Hydroxy 9 phenylnonanoic acid + CoA + H+  (cytosol)

82. R 3 Hydroxyacid Acyl CoA Synthetase  Phenyl C90
   3 Hydroxy 9 phenylnonanoic acid + ATP + CoA -> 3 Hydroxyphenylnonanoyl CoA + AMP + Diphosphate  (cytosol)
   Genes: k141_2_334

83. R  Hydroxyacyl CoANADP oxidoreductase
   3 Oxo 6 acetylthiohexanoyl CoA + H+ + NADPH <-> 3 Hydroxy 6 acetylthiohexanoyl CoA + NADP+  (cytosol)
   Genes: k141_44_131

84. 3 hydroxyacyl Coa dehydratase   3R  3 hydroxy 6 acetylthiohexanoyl CoA
   3 Hydroxy 6 acetylthiohexanoyl CoA <-> 6 acetylthiohex 2 enoyl CoA + H2O  (cytosol)
   Genes: k141_70_60

85. R hydroxy acetylthio acyl CoA thioesterase  Acetylthio C60
   3 Hydroxy 6 acetylthiohexanoyl CoA + H2O -> 3 Hydroxy 6acetylthiohexanoic acid + CoA + H+  (cytosol)

86. R 3 Hydroxyacid Acyl CoA Synthetase  Acetylthio C60
   3 Hydroxy 6acetylthiohexanoic acid + ATP + CoA -> 3 Hydroxy 6 acetylthiohexanoyl CoA + AMP + Diphosphate  (cytosol)
   Genes: k141_2_334

87. R 3 Hydroxyacid Acyl CoA Synthetase  C160
   3 Hydroxyhexadecanoic acid + ATP + CoA -> 3 Hydroxyhexadecanoyl CoA + AMP + Diphosphate  (cytosol)
   Genes: k141_2_334

88. 3 hydroxyacyl Coa dehydratase   3R  3 hydroxyhexadecanoyl CoA
   3 Hydroxyhexadecanoyl CoA <-> H2O + Trans-Hexadec-2-enoyl-CoA  (cytosol)
   Genes: k141_70_60

89. R hydroxy acyl CoA thioesterase  C160
   3 Hydroxyhexadecanoyl CoA + H2O -> 3 Hydroxyhexadecanoic acid + CoA + H+  (cytosol)

90. R 3 Hydroxyacid Acyl CoA Synthetase  C50
   3 Hydroxypentanoic acid + ATP + CoA -> 3 Hydroxpypentoyl CoA + AMP + Diphosphate  (cytosol)
   Genes: k141_2_334

91. 3 hydroxyacyl Coa dehydratase   3R  3 hydroxypentanoyl CoA
   3 Hydroxpypentoyl CoA <-> H2O + Pent-2-enoyl-CoA  (cytosol)
   Genes: k141_70_60

92. R hydroxy acyl CoA thioesterase  C50
   3 Hydroxpypentoyl CoA + H2O -> 3 Hydroxypentanoic acid + CoA + H+  (cytosol)

93. R 3 Hydroxyacid Acyl CoA Synthetase  Acetylthio C40
   3 Hydroxy 4 acetylthiobutanoic acid + ATP + CoA -> 3 Hydroxy 4 acetylthiobutanyl CoA + AMP + Diphosphate  (cytosol)
   Genes: k141_2_334

94. 3 hydroxyacyl Coa dehydratase   3R  3 hydroxy 4 acetylthiobutanoyl CoA
   3 Hydroxy 4 acetylthiobutanyl CoA <-> 4 acetylthiobut 2 enoyl CoA + H2O  (cytosol)
   Genes: k141_70_60

95. R hydroxy acetylthio acyl CoA thioesterase  Acetylthio C40
   3 Hydroxy 4 acetylthiobutanyl CoA + H2O -> 3 Hydroxy 4 acetylthiobutanoic acid + CoA + H+  (cytosol)

Subsystem: PHAs Metabolism